AGORA2 Escherichia coli PA38: Alanine and aspartate metabolism
Organism: Escherichia coli PA38
10 reactions and 12 genes.

reaction | equation | compartment | EC | gene rule | PMID
Alanine Racemase | L-alanine ⇌ D-alanine | cytosol | 5.1.1.1 | 1005506.3.1589.peg or 1005506.3.4734.peg | -
D-alanine--D-alanine ligase (EC 6.3.2.4) | 2 D-alanine + ATP → ADP + D-Alanyl-D-alanine + H+ + phosphate | cytosol | 6.3.2.4 | - | -
D-Amino acid dehydrogenase | D-alanine + FAD + H2O → FADH2 + Ammonium + Pyruvate | cytosol | 1.4.99.1 | BC11_RS17065 | -
Argininosuccinate Lyase | N(omega)-(L-Arginino)succinate ⇌ L-arginine + Fumarate | cytosol | 4.3.2.1 | 1005506.3.1518_25.peg or 1005506.3.4622_26.peg | -
Argininosuccinate Synthase | L-aspartate + ATP + L-citrulline → AMP + N(omega)-(L-Arginino)succinate + H+ + Diphosphate | cytosol | 6.3.4.5 | 1005506.3.3771_23.peg | -
Asparagine Synthase (Glutamine-Hydrolysing) | L-aspartate + ATP + L-glutamine + H2O → AMP + L-asparagine + L-glutamate + H+ + Diphosphate | cytosol | 6.3.5.4 | 1005506.3.742_11.peg | -
L-Asparagine Amidohydrolase / Cyanoamino Acid Metabolism / Nitrogen Metabolism Ec:3.5.1.1 Ec:3.5.1.38 | L-asparagine + H2O → L-aspartate + Ammonium | cytosol | 3.5.1.38 | 1005506.3.2215_16.peg or 1005506.3.3554_15.peg | -
asparagine synthetase | L-aspartate + ATP + Ammonium → AMP + L-asparagine + H+ + Diphosphate | cytosol | 6.3.1.1 | 1005506.3.4411.peg | -
L-aspartase | L-aspartate → Fumarate + Ammonium | cytosol | 4.3.1.1 | BC11_RS01660 | -
Aspartate Transaminase | 2-Oxoglutarate + L-aspartate ⇌ L-glutamate + Oxaloacetate | cytosol | 2.6.1.1 | 1005506.3.1052.peg | -

Genes: 1005506.3.1589.peg, 1005506.3.4734.peg, 1005506.3.1518_25.peg, 1005506.3.4622_26.peg, 1005506.3.3771_23.peg, 1005506.3.742_11.peg, 1005506.3.4411.peg, BC11_RS01660, 1005506.3.1052.peg, BC11_RS17065, 1005506.3.2215_16.peg, 1005506.3.3554_15.peg